One subsystem of KBase model GCF_000987835.1, a genome-scale metabolic model of Sulfurovum lithotrophicum: 33 reactions and 28 genes.
The model file names no subsystems; reactions are grouped by the subsystem or pathway that their identifiers have in BiGG, VMH, KEGG or MetaCyc, so a group may be only a fragment of its pathway.

- H2O + dCMP => Phosphate + Deoxycytidine in the cytosol. 2'-Deoxycytidine 5'-monophosphate phosphohydrolase (EC 3.1.3.-, 3.1.3.5), encoded by YH65_RS07455 and YH65_RS05425 and YH65_RS09885 and YH65_RS08215 and YH65_RS08710.
- PRPP + Orotate => PPi + H+ + Orotidylic acid in the cytosol. Orotidine-5'-phosphate:diphosphate phospho-alpha-D-ribosyl-transferase (EC 2.4.2.10), encoded by YH65_RS00180.
- H+ + Orotidylic acid => CO2 + UMP in the cytosol. orotidine-5'-phosphate carboxy-lyase (UMP-forming) (EC 4.1.1.23), encoded by YH65_RS05115.
- H2O + UMP => Phosphate + Uridine in the cytosol. Uridine 5'-monophosphate phosphohydrolase (EC 3.1.3.5), encoded by YH65_RS07455 and YH65_RS05425 and YH65_RS09885 and YH65_RS08215 and YH65_RS08710.
- ATP + H+ + UMP => ADP + UDP in the cytosol. ATP:UMP phosphotransferase (EC 2.7.4.14, 2.7.4.22, 2.7.4.4), no gene assigned.
- H2O + S-Dihydroorotate <=> H+ + N-Carbamoyl-L-aspartate in the cytosol. (S)-Dihydroorotate amidohydrolase (EC 3.5.2.3), encoded by YH65_RS09225.
- H2O + 2',3'-Cyclic CMP => H+ + 3'-CMP in the cytosol. 2',3'-Cyclic CMP 3'-nucleotidohydrolase (EC 3.1.4.16), encoded by YH65_RS08215.
- H2O + CMP => Phosphate + Cytidine in the cytosol. Cytidine-5'-monophosphate phosphohydrolase (EC 3.1.3.5, 3.1.3.91), encoded by YH65_RS07455 and YH65_RS05425 and YH65_RS09885 and YH65_RS08215 and YH65_RS08710.
- H2O + 2',3'-Cyclic UMP => H+ + 3'-UMP in the cytosol. 2',3'-Cyclic UMP 3'-nucleotidohydrolase (EC 3.1.4.16), encoded by YH65_RS08215.
- Uracil + ribose-5-phosphate => H2O + Pseudouridine 5'-phosphate in the cytosol. uracil hydro-lyase (adding D-ribose 5-phosphate;pseudouridine-5'-phosphate-forming) (EC 3.2.-.-, 4.2.1.70), encoded by (YH65_RS02875 and YH65_RS09260) or YH65_RS03330.
- Uracil + PRPP => PPi + H+ + UMP in the cytosol. UMP:diphosphate phospho-alpha-D-ribosyltransferase (EC 2.4.2.9), encoded by YH65_RS04450.
- H2O + 2 ATP + L-Glutamine + H2CO3 => 2 ADP + Phosphate + L-Glutamate + 2 H+ + Carbamoylphosphate in the cytosol. hydrogen-carbonate:L-glutamine amido-ligase (ADP-forming, carbamate-phosphorylating) (EC 6.3.5.5), encoded by YH65_RS04470 and YH65_RS10175.
- L-Aspartate + Carbamoylphosphate => Phosphate + H+ + N-Carbamoyl-L-aspartate in the cytosol. Carbamoyl-phosphate:L-aspartate carbamoyltransferase (EC 2.1.3.2), encoded by YH65_RS01830.
- ATP + UDP <=> ADP + UTP in the cytosol. ATP:UDP phosphotransferase (EC 2.7.4.6), encoded by YH65_RS01915.
- H2O + ATP + L-Glutamine + UTP => ADP + Phosphate + L-Glutamate + CTP + 2 H+ in the cytosol. UTP:L-glutamine amido-ligase (ADP-forming) (EC 6.3.4.2), encoded by YH65_RS00015.
- CTP + trdrd => H2O + dCTP + trdox in the cytosol. 2'-Deoxyuridine 5'-triphosphate:oxydized-thioredoxin 2'-oxidoreductase (EC 1.17.4.2), encoded by YH65_RS09755.
- ATP + dCDP <=> ADP + dCTP in the cytosol. ATP:dCDP phosphotransferase (EC 2.7.4.6), encoded by YH65_RS01915.
- H2O + H+ + dCTP => NH3 + dUTP in the cytosol. dCTP aminohydrolase (EC 3.5.4.13), encoded by YH65_RS00975.
- ATP + dUDP <=> ADP + dUTP in the cytosol. ATP:dUDP phosphotransferase (EC 2.7.4.6), encoded by YH65_RS01915.
- NADPH + H+ + trdox <=> NADP + trdrd in the cytosol. NADPH:oxidized-thioredoxin oxidoreductase (EC 1.6.4.5, 1.8.1.9), encoded by YH65_RS08320 and YH65_RS09860.
- UTP + trdrd => H2O + dUTP + trdox in the cytosol. 2'-Deoxyuridine 5'-triphosphate:oxydized-thioredoxin 2'-oxidoreductase (EC 1.17.4.2), encoded by YH65_RS09755.
- CDP + trdrd => H2O + dCDP + trdox in the cytosol. 2'-Deoxycytidine diphosphate:oxidized-thioredoxin 2'-oxidoreductase (EC 1.17.4.1), encoded by (YH65_RS10905 and YH65_RS09765) or YH65_RS10885.
- UDP + trdrd => H2O + dUDP + trdox in the cytosol. 2'-Deoxyuridine 5'-diphosphate:oxidized-thioredoxin 2'-oxidoreductase (EC 1.17.4.1), encoded by (YH65_RS10905 and YH65_RS09765) or YH65_RS10885.
- ADP + dUDP => ATP + H+ + dUMP in the cytosol. ATP:dUMP phosphotransferase (EC 2.7.4.4, 2.7.4.9), no gene assigned.
- H2O + dUMP => Phosphate + Deoxyuridine in the cytosol. 2'-Deoxyuridine 5'-monophosphate phosphohydrolase (EC 3.1.3.5), encoded by (YH65_RS07455 and YH65_RS05425 and YH65_RS09885 and YH65_RS08215 and YH65_RS08710) or YH65_RS06540.
- 5-10-Methylenetetrahydrofolate + dUMP + FADH2 => FAD + H+ + Tetrahydrofolate + dTMP in the cytosol. 5,10-methylenetetrahydrofolate,NADPH:dUMP C-methyltransferase (EC 2.1.1.148), no gene assigned.
- H2O + dTMP => Phosphate + Thymidine in the cytosol. Thymidylate 5'-phosphohydrolase (EC 3.1.3.35, 3.1.3.5), encoded by YH65_RS07455 and YH65_RS05425 and YH65_RS09885 and YH65_RS08215 and YH65_RS08710.
- ATP + H+ + dTMP <=> ADP + dTDP in the cytosol. ATP:dTMP phosphotransferase (EC 2.7.4.12, 2.7.4.13, 2.7.4.9), encoded by YH65_RS07110 and YH65_RS06915 and YH65_RS10375.
- ATP + dTDP <=> ADP + TTP in the cytosol. ATP:dTDP phosphotransferase (EC 2.7.4.6), encoded by YH65_RS01915.
- ATP + NH3 + UTP <=> ADP + Phosphate + CTP + 2 H+ in the cytosol. UTP:ammonia ligase(ADP-forming) (EC 6.3.4.2), encoded by YH65_RS00015.
- H2O + CTP + H+ => NH3 + UTP in the cytosol. CTP aminohydrolase (EC 3.5.4.13), encoded by YH65_RS00975.
- ATP + CDP <=> ADP + CTP in the cytosol. ATP:CDP phosphotransferase (EC 2.7.4.6), encoded by YH65_RS01915.
- ATP + CMP + H+ => ADP + CDP in the cytosol. ATP:CMP phosphotransferase (EC 2.7.4.14, 2.7.4.25), no gene assigned.

Subsystem: Pyrimidine metabolism